lysine synthesis in an organism or community that the file does not name
Subsystem of Model Exported from COBRA Toolbox (emilpaulitz/PCM), a genome-scale metabolic model of an organism or community that the file does not name. It holds 4 reactions and 4 genes.

reaction | equation | compartment | EC | gene rule | PMID
DHDPS_h: Tetrahydrodipicolinate synthase | Pyruvate + Aspartate 4-semialdehyde → H2O, water + H+, proton + (2S,4S)-4-Hydroxy-2,3,4,5-tetrahydrodipicolinate | chloroplast | 4.3.3.7 | ATBur_0_2G44120 | -
DAPAT_h: DAP aminotransferase | H2O, water + Glutamate + H+, proton + 2,3,4,5-Tetrahydrodipicolinate → alpha-Ketoglutarate, 2-Oxoglutarate + Diaminopimelate | chloroplast | 2.6.1.83 | ATBur_0_4G40840 | -
DAPDC_h_EXP_1: DAP decarboxylase | H+, proton + meso-Diaminopimelate → CO2, carbon dioxide + Lysine | chloroplast | 4.1.1.20 | ATBur_0_3G23510 | -
DAPDC_h_EXP_2: DAP decarboxylase | H+, proton + meso-Diaminopimelate → CO2, carbon dioxide + Lysine | chloroplast | 4.1.1.20 | ATBur_0_5G20170 | -

Genes: ATBur_0_4G40840, ATBur_0_3G23510, ATBur_0_5G20170, ATBur_0_2G44120